phosphopantothenate biosynthesis I in an organism or community that the file does not name
Subsystem of ccme_p (ZOROLOLO/Chroococcidiopsis_GEM), a genome-scale metabolic model of an organism or community that the file does not name. It holds 7 reactions and 4 genes.

reaction | equation | compartment | EC | gene rule | PMID
2-dehydropantoate formaldehyde-lyase (3-methyl-2-oxobutanoate-forming) | Formaldehyde + 3-Methyl-2-oxobutanoate => 2-Dehydropantoate | cytosol | 2.1.2.11 | NZ_CP083761_1_202 | -
5,10-Methylenetetrahydrofolate:3-methyl-2-oxobutanoate hydroxymethyltransferase | H2O + 5-10-Methylenetetrahydrofolate + 3-Methyl-2-oxobutanoate <=> Tetrahydrofolate + 2-Dehydropantoate | cytosol | 2.1.2.11 | NZ_CP083761_1_202 | -
(R)-Pantoate:NADP+ 2-oxidoreductase | NADP + Pantoate <=> H+ + NADPH + 2-Dehydropantoate | cytosol | 1.1.1.169 | NZ_CP083761_1_3493 | -
(R)-Pantoate:beta-alanine ligase (AMP-forming) | ATP + beta-Alanine + Pantoate => PPi + 2 H+ + AMP + PAN | cytosol | 6.3.2.1 | NZ_CP083761_1_3454 | -
ATP:pantothenate 4'-phosphotransferase | ATP + PAN => H+ + ADP + 4-phosphopantothenate | cytosol | 2.7.1.33 | NZ_CP083761_1_2011 | -
ATP:pantothenate 4'-phosphotransferase | ATP + Pantetheine => H+ + ADP + Phosphopantetheine | cytosol | 2.7.1.33 | NZ_CP083761_1_2011 | -
ATP:pantothenate 4'-phosphotransferase | ATP + N-Pantothenoylcysteine => H+ + ADP + (R)-4'-Phosphopantothenoyl-L-cysteine | cytosol | 2.7.1.33 | NZ_CP083761_1_2011 | -

Genes: NZ_CP083761_1_202, NZ_CP083761_1_3493, NZ_CP083761_1_3454, NZ_CP083761_1_2011